# Cardiolipin Biosynthesis CL(8:0/14:0/i-19:0/a-25:0) (SMP0309208)

Organism: Mus musculus
Category: Metabolite Pathway / Metabolic

## Description
Cardiolipin (CL) is an important component of the inner mitochondrial membrane where it constitutes about 20% of the total lipid composition. It is essential for the optimal function of numerous enzymes that are involved in mitochondrial energy metabolism (Wikipedia). Cardiolipin biosynthesis occurs mainly in the mitochondria, but there also exists an alternative synthesis route for CDP-diacylglycerol that takes place in the endoplasmic reticulum. This second route may supplement this pathway. All membrane-localized enzymes are coloured dark green in the image. First, dihydroxyacetone phosphate (or glycerone phosphate) from glycolysis is used by the cytosolic enzyme glycerol-3-phosphate dehydrogenase [NAD(+)] to synthesize sn-glycerol 3-phosphate. Second, the mitochondrial outer membrane enzyme glycerol-3-phosphate acyltransferase esterifies an acyl-group to the sn-1 position of sn-glycerol 3-phosphate to form 1-acyl-sn-glycerol 3-phosphate (lysophosphatidic acid or LPA). Third, the enzyme 1-acyl-sn-glycerol-3-phosphate acyltransferase converts LPA into phosphatidic acid (PA or 1,2-diacyl-sn-glycerol 3-phosphate) by esterifying an acyl-group to the sn-2 position of the glycerol backbone. PA is then transferred to the inner mitochondrial membrane to continue cardiolipin synthesis. Fourth, magnesium-dependent phosphatidate cytidylyltransferase catalyzes the conversion of PA into CDP-diacylglycerol. Fifth, CDP-diacylglycerol--glycerol-3-phosphate 3-phosphatidyltransferase synthesizes phosphatidylglycerophosphate (PGP). Sixth, phosphatidylglycerophosphatase and protein-tyrosine phosphatase dephosphorylates PGP to form phosphatidylglycerol (PG). Last, cardiolipin synthase catalyzes the synthesis of cardiolipin by transferring a phosphatidyl group from a second CDP-diacylglycerol to PG. It requires a divalent metal cation cofactor.

## References
PMID 3027100, PMID 3755721, PMID 3015943, PMID 1721057, PMID 16682971, PMID 16141072